1249651.3 (emmamglass/PATHGENN): One carbon pool by folate
Organism: Ehrlichia chaffeensis str. Heartland
6 reactions and 7 genes.
The model file names no subsystems; reactions are grouped by the subsystem or pathway that their identifiers have in BiGG, VMH, KEGG or MetaCyc, so a group may be only a fragment of its pathway.
The model names genes by KEGG entries, such as tmr:Tmar_0918. These are probably homologs, not this organism's own genes.

1. 10-Formyltetrahydrofolate:L-methionyl-tRNA N-formyltransferase (rxn30128_c), EC 2.1.2.9
   10-Formyltetrahydrofolate + L-Methionyl-tRNA <=> Tetrahydrofolate + N-Formylmethionyl-tRNA + H+  (cytosol)
   Genes: tmr:Tmar_0918 or ech:ECH_0897 or eat:EAT1b_2867

2. N2-Formyl-N1-(5-phospho-D-ribosyl)glycinamide formyltransferase (rxn35343_c), EC 2.1.2.2
   2 H+ + Tetrahydrofolate + N-Formyl-GAR <=> H2O + 5-10-Methenyltetrahydrofolate + GAR  (cytosol)
   Genes: ech:ECH_0370

3. Methenyltetrahydrofolate Cyclohydrolase (rxn35246_c), EC 3.5.4.9
   H+ + 10-Formyltetrahydrofolate <=> H2O + 5-10-Methenyltetrahydrofolate  (cytosol)
   Genes: ech:ECH_0324

4. Methylenetetrahydrofolate Dehydrogenase (Nadp+) (rxn32777_c), EC 1.5.1.5
   NADPH + 5-10-Methenyltetrahydrofolate <=> NADP + 5-10-Methylenetetrahydrofolate  (cytosol)
   Genes: ech:ECH_0324

5. 5-Formyltetrahydrofolate Cyclo-Ligase (rxn32228_c), EC 6.3.3.2
   5-Formyltetrahydrofolate + ATP => 5-10-Methenyltetrahydrofolate + ADP + Phosphate  (cytosol)
   Genes: ech:ECH_0541

6. RXN-6321 (rxn24149_c), EC 2.1.2.10
   H+ + 5-Formyltetrahydrofolate => H2O + 5-10-Methenyltetrahydrofolate  (cytosol)
   Genes: mym:A176_000558

Genes: tmr:Tmar_0918, ech:ECH_0897, eat:EAT1b_2867, ech:ECH_0541, mym:A176_000558, ech:ECH_0324, ech:ECH_0370